alpha-Linolenic acid metabolism in Clostridium sp. CAG:221 (metagenomic species pangenome msp_0697)
Subsystem of Gut microbiome atlas model msp_0697, a genome-scale metabolic model of Clostridium sp. CAG:221 (metagenomic species pangenome msp_0697). It holds 3 reactions.
The model file names no subsystems; reactions are grouped by the subsystem or pathway that their identifiers have in BiGG, VMH, KEGG or MetaCyc, so a group may be only a fragment of its pathway.

reaction | equation | compartment | EC | gene rule | PMID
rxn07679 | H2O + trans-2-Enoyl-OPC8-CoA → 3-Hydroxy-OPC8-CoA | cytosol | 4.2.1.17, 4.2.1.74 | - | -
rxn07683 | H2O + trans-2-Enoyl-OPC6-CoA → 3-Hydroxy-OPC6-CoA | cytosol | 4.2.1.17, 4.2.1.74 | - | -
rxn07687 | H2O + trans-2-Enoyl-OPC4-CoA → 3-Hydroxy-OPC4-CoA | cytosol | 4.2.1.17, 4.2.1.74 | - | -